Chloroalkane and chloroalkene degradation in Pasteurella multocida (strain HN06)
Subsystem of Path2Models BMID000000141732, a genome-scale metabolic model of Pasteurella multocida (strain HN06). It holds 2 reactions and 1 gene.
The model assigns no subsystems; reactions are grouped by the KEGG pathway of their KEGG reaction, so a group may be only a fragment of its pathway. Arrows are two-way because the pipeline did not curate directions.

1. trans-3-Chloro-2-propene-1-ol:NAD+ oxidoreductase, EC 1.1.1.1
   H(+) + NADH(2-) + trans-3-Chloroallyl aldehyde ⇌ 3-chloroprop-2-en-1-ol + NAD(+)  (intracellular)
   Genes: PMCN06_1717

2. cis-3-chloro-2-propene-1-ol:NAD+ oxidoreductase, EC 1.1.1.1
   H(+) + NADH(2-) + cis-3-Chloroallyl aldehyde ⇌ cis-3-chloroprop-2-en-1-ol + NAD(+)  (intracellular)
   Genes: PMCN06_1717